One subsystem of SRR9275182.asm1 (Gibbons-Lab/2021_microbiome_course_data), a genome-scale metabolic model of an organism or community that the file does not name: 9 reactions and 5 genes.
The model file names no subsystems; reactions are grouped by the subsystem or pathway that their identifiers have in BiGG, VMH, KEGG or MetaCyc, so a group may be only a fragment of its pathway.

1. Aldehyde dehydrogenase  propanal  NAD
   H2O + Nicotinamide adenine dinucleotide + Propanal -> 2 H+ + Nicotinamide adenine dinucleotide - reduced + Propionate (n-C3:0)  (cytosol)
   Genes: k141_62_95
   MetaNetX MNXR95751

2. Aldehyde dehydrogenase  aminoacetaldehyde  NAD
   Aminoacetaldehyde C2H5NO + H2O + Nicotinamide adenine dinucleotide -> Glycine + 2 H+ + Nicotinamide adenine dinucleotide - reduced  (cytosol)
   Genes: k141_62_95
   MetaNetX MNXR95752

3. Aldehyde dehydrogenase  methylmalonate semialdehyde  NAD
   H2O + S Methylmalonate semialdehyde + Nicotinamide adenine dinucleotide -> 2 H+ + Methylmalonate + Nicotinamide adenine dinucleotide - reduced  (cytosol)
   Genes: k141_62_95
   MetaNetX MNXR95756

4. Aldehyde dehydrogenase  hexanal  NAD, EC 1.2.1.3, 1.2.1.36, 1.2.1.48, 1.2.1.5
   H2O + Hexanal + Nicotinamide adenine dinucleotide -> 2 H+ + Hexanoate (n-C6:0) + Nicotinamide adenine dinucleotide - reduced  (cytosol)
   Genes: k141_62_95
   MetaNetX MNXR95758

5. Arabinose reductase, EC 1.1.1.2, 1.1.1.21
   L-Arabinose + H+ + Nicotinamide adenine dinucleotide phosphate - reduced <-> L Arabinitol + Nicotinamide adenine dinucleotide phosphate  (cytosol)
   Genes: k141_19_1
   MetaNetX MNXR95911

6. Alpha N arabinofuranosidase
   Alpha L Arabinan + 3 H2O -> 3 L-Arabinose  (extracellular space)
   Genes: k141_43_17
   MetaNetX MNXR100955

7. Methyl cis aconitase
   2-Methylcitrate <-> Methylisocitrate  (cytosol)
   MetaNetX MNXR95385

8. Maltodextrin glucosidase  dextrin
   Dextrin + 2 H2O -> 2 D-Glucose  (cytosol)
   Genes: k141_9_33
   MetaNetX MNXR101624

9. Tartrate decarboxylase, EC 4.1.1.73
   H+ + L-tartrate -> CO2 + (R)-Glycerate  (cytosol)
   Genes: k141_68_11
   Rhea 13317, 13318; KEGG R01751; MetaNetX MNXR104719

Subsystem: Carbohydrates and related molecules